Cofactor and Prosthetic Group Biosynthesis in Weissella cibaria
Subsystem of KBase model GCF_001308145.2, a genome-scale metabolic model of Weissella cibaria. It holds 3 reactions.
The model file names no subsystems; reactions are grouped by the subsystem or pathway that their identifiers have in BiGG, VMH, KEGG or MetaCyc, so a group may be only a fragment of its pathway.

reaction | equation | compartment | EC | gene rule | PMID
4-amino-2-methyl-5-phosphomethylpyrimidine synthetase | H2O + NAD + AIR -> NADH + 2 Formate + 4 H+ + 4-Amino-5-phosphomethyl-2-methylpyrimidine | cytosol | - | - | -
S-adenosylmethione:2-demethylmenaquinone methyltransferase | S-Adenosyl-L-methionine + 2-Demethylmenaquinone 8 -> S-Adenosyl-homocysteine + H+ + Menaquinone 8 | cytosol | - | - | -
thiazole phosphate synthesis | ATP + L-Tyrosine + L-Cysteine + 1-deoxy-D-xylulose5-phosphate -> H2O + CO2 + PPi + AMP + L-Alanine + 2 H+ + 4-Methyl-5--2-phosphoethyl-thiazole + 4-Hydroxy-benzylalcohol | cytosol | - | - | -